Path2Models BMID000000141135: Citrate cycle (TCA cycle)
Organism: Sulcia muelleri (strain GWSS)
12 reactions and 15 genes.
The model assigns no subsystems; reactions are grouped by the KEGG pathway of their KEGG reaction, so a group may be only a fragment of its pathway. Arrows are two-way because the pipeline did not curate directions.

1. pyruvate:thiamin diphosphate acetaldehydetransferase (decarboxylating), EC 1.2.4.1, 2.2.1.6, 4.1.1.1
   H(+) + H(+) + pyruvate + Thiamine diphosphate <-> CO(2) + 2-Hydroxyethyl-ThPP  (intracellular)
   Genes: SMGWSS_212 or SMGWSS_254 or SMGWSS_263 or SMGWSS_264 or SMGWSS_103 or SMGWSS_182 or SMGWSS_255 or MetaCyc_GHLI_210_MONOMER or MetaCyc_GHLI_253_MONOMER
   KEGG R00014

2. R03270, EC 1.2.4.1
   H(+) + [Dihydrolipoyllysine-residue acetyltransferase] S-acetyldihydrolipoyllysine + Thiamine diphosphate <-> 2-Hydroxyethyl-ThPP + Enzyme N6-(lipoyl)lysine  (intracellular)
   Genes: SMGWSS_212 or SMGWSS_254 or SMGWSS_103 or SMGWSS_182 or SMGWSS_255
   KEGG R03270

3. enzyme N6-(dihydrolipoyl)lysine:NAD+ oxidoreductase, EC 1.8.1.4
   H(+) + NADH(2-) + Enzyme N6-(lipoyl)lysine <-> dihydrolipoylprotein + NAD(+)  (intracellular)
   Genes: SMGWSS_103 or SMGWSS_182 or SMGWSS_048 or SMGWSS_158 or SMGWSS_186 or SMGWSS_187 or SMGWSS_212 or SMGWSS_254 or SMGWSS_255
   KEGG R07618

4. acetyl-CoA:enzyme N6-(dihydrolipoyl)lysine S-acetyltransferase, EC 2.3.1.12
   dihydrolipoylprotein + acetyl-CoA(4-) <-> CoA + [Dihydrolipoyllysine-residue acetyltransferase] S-acetyldihydrolipoyllysine  (intracellular)
   Genes: SMGWSS_255 or SMGWSS_103 or SMGWSS_182 or SMGWSS_212 or SMGWSS_254
   KEGG R02569

5. succinyl-CoA:enzyme N6-(dihydrolipoyl)lysine S-succinyltransferase, EC 2.3.1.61
   dihydrolipoylprotein + succinyl-CoA(5-) <-> CoA + [Dihydrolipoyllysine-residue succinyltransferase] S-succinyldihydrolipoyllysine  (intracellular)
   Genes: SMGWSS_187 or SMGWSS_048 or SMGWSS_103 or SMGWSS_158 or SMGWSS_182 or SMGWSS_186
   KEGG R02570

6. R03316, EC 1.2.4.2
   [Dihydrolipoyllysine-residue succinyltransferase] S-succinyldihydrolipoyllysine + Thiamine diphosphate <-> 3-Carboxy-1-hydroxypropyl-ThPP + Enzyme N6-(lipoyl)lysine  (intracellular)
   Genes: SMGWSS_186 or SMGWSS_048 or SMGWSS_103 or SMGWSS_158 or SMGWSS_182 or SMGWSS_187
   KEGG R03316

7. R00621, EC 1.2.4.2
   2 H(+) + 2-oxoglutarate + Thiamine diphosphate <-> CO(2) + 3-Carboxy-1-hydroxypropyl-ThPP  (intracellular)
   Genes: SMGWSS_186 or SMGWSS_048 or SMGWSS_103 or SMGWSS_158 or SMGWSS_182 or SMGWSS_187
   KEGG R00621

8. 2-oxoglutarate:ferredoxin oxidoreductase (decarboxylating), EC 1.2.7.3
   2 H(+) + CO(2) + 2 reduced ferredoxin + succinyl-CoA(5-) <-> CoA + 2 oxidized ferredoxin + 2-oxoglutarate  (intracellular)
   Genes: SMGWSS_048 or SMGWSS_158 or SMGWSS_103 or SMGWSS_182 or SMGWSS_186 or SMGWSS_187
   KEGG R01197

9. pyruvate:ferredoxin 2-oxidoreductase (CoA-acetylating), EC 1.2.7.-, 1.2.7.1
   H(+) + CO(2) + reduced ferredoxin + acetyl-CoA(4-) <-> CoA + oxidized ferredoxin + pyruvate  (intracellular)
   Genes: SMGWSS_103 or SMGWSS_182 or SMGWSS_212 or SMGWSS_254 or SMGWSS_255
   KEGG R01196

10. Succinate:CoA ligase (ADP-forming), EC 6.2.1.4, 6.2.1.5
   ADP + phosphate + succinyl-CoA(5-) <-> CoA + succinate(2-) + ATP  (intracellular)
   Genes: SMGWSS_081 or SMGWSS_154
   KEGG R00405

11. Succinate:CoA ligase (GDP-forming), EC 6.2.1.4
   H(+) + CoA + succinate(2-) + GTP <-> GDP(2-) + phosphate + succinyl-CoA(5-)  (intracellular)
   Genes: SMGWSS_081 or SMGWSS_154
   KEGG R00432

12. Succinate:CoA ligase (IDP-forming), EC 6.2.1.4
   H(+) + phosphate + IDP + succinyl-CoA(5-) <-> CoA + succinate(2-) + ITP(3-)  (intracellular)
   Genes: SMGWSS_081 or SMGWSS_154
   KEGG R00727